YL27 (AGStecher/OMM12-Resource): pyruvate fermentation to propanoate I
Organism: an organism or community that the file does not name
12 reactions and 9 genes.

- NAD + L-Malate <-> H+ + NADH + Oxaloacetate in the cytosol. (S)-malate:NAD+ oxidoreductase (EC 1.1.1.37), encoded by QQR08684_1.
- Pyruvate + D-methylmalonyl-CoA <-> Oxaloacetate + Propionyl-CoA in the cytosol. (S)-2-Methyl-3-oxopropanoyl-CoA:pyruvate carboxyltransferase (EC 2.1.3.1), encoded by QQR09983_1.
- Succinate + Propionyl-CoA <-> Succinyl-CoA + Propionate in the cytosol. Propanoyl-CoA: succinate CoA-transferase (EC 2.8.3.27), encoded by QQR10243_1.
- L-methylmalonyl-CoA <-> Succinyl-CoA in the cytosol. (R)-Methylmalonyl-CoA CoA-carbonylmutase (EC 5.4.99.2), encoded by QQR09211_1 and QQR09212_1.
- L-Malate <-> H2O + Fumarate in the cytosol. (S)-malate hydro-lyase (fumarate-forming) (EC 4.2.1.2), encoded by QQR08563_1.
- Fumarate + Menaquinol 8 -> Succinate + Menaquinone 8 in the cytosol. fumarate reductase (EC 1.3.5.1), encoded by QQR07851_1 and (QQR08270_1 or QQR10396_1).
- Succinate + Ubiquinone-8 -> Fumarate + Ubiquinol-8 in the cytosol. fumarate reductase complex (i.e. FRD, involved in anaerobic respiration, repressed in aerobic respiration) (EC 1.3.5.1), encoded by QQR08270_1 or QQR10396_1.
- Fumarate + 2-Demethylmenaquinol 8 -> Succinate + 2-Demethylmenaquinone 8 in the cytosol. fumarate reductase (EC 1.3.5.1), encoded by QQR07851_1 and (QQR08270_1 or QQR10396_1).
- Succinate + Ubiquinone-6 -> Fumarate + Ubiquinol-6 in the cytosol. Succinic dehydrogenase (EC 1.3.5.1), encoded by QQR08270_1 or QQR10396_1.
- Fumarate [cytosol] + mql7 [extracellular space] <-> Succinate [cytosol] + Menaquinone 7 [extracellular space]. succinate dehydrogenase (menaquinol 7:0 proton) (EC 1.3.5.1), encoded by QQR07851_1 and (QQR08270_1 or QQR10396_1).
- Fumarate [cytosol] + methymenaquinol 7 [extracellular space] -> Succinate [cytosol] + methylmenaquinone 7 [extracellular space]. succinate dehydrogenase (methylmenaquinol 7: 0proton) (EC 1.3.5.1), encoded by QQR07851_1 and (QQR08270_1 or QQR10396_1).
- L-methylmalonyl-CoA <-> D-methylmalonyl-CoA in the cytosol. Methylmalonyl-CoA epimerase (EC 5.1.99.1), no gene assigned.